One subsystem of 166488Maize_C4GEM_vs1.0 (rtsantos3/RiceMM), a genome-scale metabolic model of an organism or community that the file does not name: 9 reactions.
The model file names no subsystems; reactions are grouped by the subsystem or pathway that their identifiers have in BiGG, VMH, KEGG or MetaCyc, so a group may be only a fragment of its pathway.

reaction | equation | compartment | EC | gene rule | PMID
transketolase, putative | D-Fructose 6-phosphate + (2R)-2-Hydroxy-3-(phosphonooxy)-propanal_c => D-Erythrose 4-phosphate + D-Xylulose 5-phosphate | cytosol  | - | - | -
fructose-bisphosphate aldolase, putative | Glycerone phosphate_c + D-Erythrose 4-phosphate => Sedoheptulose 1,7-bisphosphate | cytosol  | - | - | -
sedoheptulose-1,7-bisphosphatase, chloroplast / sedoheptulose-bisphosphatase | Sedoheptulose 1,7-bisphosphate + H2O_c => Sedoheptulose 7-phosphate + Orthophosphate_c | cytosol  | - | - | -
transketolase, putative | D-Fructose 6-phosphate + (2R)-2-Hydroxy-3-(phosphonooxy)-propanal_p => D-Erythrose 4-phosphate + D-Xylulose 5-phosphate | plastid  | - | - | -
fructose-bisphosphate aldolase, putative | Glycerone phosphate_p + D-Erythrose 4-phosphate => Sedoheptulose 1,7-bisphosphate | plastid  | - | - | -
sedoheptulose-1,7-bisphosphatase, chloroplast / sedoheptulose-bisphosphatase | Sedoheptulose 1,7-bisphosphate + H2O_p => Sedoheptulose 7-phosphate + Orthophosphate_p | plastid  | - | - | -
phosphoribulokinase (PRK) / phosphopentokinase | ATP_c + D-Ribulose 5-phosphate => ADP_c + D-Ribulose 1,5-bisphosphate | cytosol  | - | - | -
phosphoribulokinase (PRK) / phosphopentokinase | ATP_p + D-Ribulose 5-phosphate => ADP_p + D-Ribulose 1,5-bisphosphate | plastid  | - | - | -
ribulose bisphosphate carboxylase small chain 1A / RuBisCO small subunit 1A (RBCS-1A) (ATS1A) | D-Ribulose 1,5-bisphosphate + CO2_p + H2O_p => 2 3-Phospho-D-glycerate_p | plastid  | - | - | -

Subsystem: Carbon fixation in photosynthetic organisms